Lysine biosynthesis in Moraxella catarrhalis RH4
Subsystem of 749219.3 (emmamglass/PATHGENN), a genome-scale metabolic model of Moraxella catarrhalis RH4. It holds 9 reactions and 10 genes.
The model file names no subsystems; reactions are grouped by the subsystem or pathway that their identifiers have in BiGG, VMH, KEGG or MetaCyc, so a group may be only a fragment of its pathway.
Gene identifiers with a prefix, such as mboi:DQF64_06755, appear to be sequence matches in KEGG and can belong to other species.

1. N-Succinyl-L-2,6-Diaminoheptanedioate:2-Oxoglutarate Amino-Transferase (rxn03087_c), EC 2.6.1.17
   N-Succinyl-L-2,6-diaminopimelate + 2-Oxoglutarate ⇌ N-Succinyl-L-2-amino-6-oxopimelate + L-Glutamate  (cytosol)
   Genes: mboi:DQF64_06755

2. Succinyl-Coa:2,3,4,5-Tetrahydropyridine-2,6-Dicarboxylate N-Succinyltransferase (rxn03031_c), EC 2.3.1.117
   H2O + Succinyl-CoA + tetrahydrodipicolinate ⇌ N-Succinyl-L-2-amino-6-oxopimelate + CoA  (cytosol)
   Genes: mct:MCR_0320

3. N-Succinyl-LL-2,6-diaminoheptanedioate amidohydrolase (rxn01973_c), EC 3.5.1.18
   N-Succinyl-L-2,6-diaminopimelate + H2O ⇌ LL-2,6-Diaminopimelate + Succinate  (cytosol)
   Genes: mct:MCR_0296

4. DAPE (rxn27789_c), EC 5.1.1.7
   LL-2,6-Diaminopimelate ⇌ meso-2,6-Diaminopimelate  (cytosol)
   Genes: mct:MCR_1485

5. DAP-decarboxylase (rxn27788_c), EC 4.1.1.20
   H+ + meso-2,6-Diaminopimelate → CO2 + L-Lysine  (cytosol)
   Genes: mct:MCR_1484 or barn:D1092_01045

6. Udp-N-Acetylmuramoyl-L-Alanyl-D-Glutamate:(L)-Meso-2,6-Diaminoheptanedioate Gamma-Ligase (Adp-Forming) (rxn02011_c), EC 6.3.2.13
   ATP + meso-2,6-Diaminopimelate + UDP-N-acetylmuramoyl-L-alanyl-D-glutamate → UDP-N-acetylmuramoyl-L-alanyl-D-gamma-glutamyl-meso-2-6-diaminopimelate + ADP + Phosphate + H+  (cytosol)
   Genes: mct:MCR_1775

7. UDP-N-acetylmuramoyl-L-alanyl-D-glutamyl-meso-2,6-diaminopimeloyl-D-alanyl-D-alanine synthetase (rxn13914_c), EC 6.3.2.10, 6.3.2.15
   UDP-N-acetylmuramoyl-L-alanyl-D-gamma-glutamyl-meso-2-6-diaminopimelate + ATP + Ala-Ala ⇌ UDP-N-acetylmuramoyl-L-alanyl-D-glutamyl-6-carboxy-L-lysyl-D-alanyl- D-alanine + ADP + Phosphate + H+  (cytosol)
   Genes: mct:MCR_1774 or net:Neut_0908

8. (S)-2,3,4,5-tetrahydropyridine-2,6-dicarboxylate:NAD(P)+ oxidoreductase (rxn27816_c), EC 1.3.1.26
   tetrahydrodipicolinate + NAD ⇌ Dihydrodipicolinate + NADH + H+  (cytosol)
   Genes: mct:MCR_0047

9. (S)-2,3,4,5-tetrahydropyridine-2,6-dicarboxylate:NAD(P)+ oxidoreductase (rxn27815_c), EC 1.3.1.26
   NADP + tetrahydrodipicolinate ⇌ NADPH + H+ + Dihydrodipicolinate  (cytosol)
   Genes: mct:MCR_0047

Genes: mboi:DQF64_06755, mct:MCR_0296, mct:MCR_1485, mct:MCR_1484, barn:D1092_01045, mct:MCR_1774, net:Neut_0908, mct:MCR_0047, mct:MCR_0320, mct:MCR_1775